One subsystem of AGORA2 Lactobacillus rhamnosus LMS2 1, a genome-scale metabolic model of Lactobacillus rhamnosus LMS2 1, version 2.01: 4 reactions and 3 genes.
Reactions are grouped by the subsystem they have in other AGORA2 strains.

reaction | equation | compartment | EC | gene rule | PMID
Cobinamide adenyltransferase | ATP + Cobinamide + H+ ⇌ Adenosyl cobinamide + triphosphate(5-) | cytoplasm | 2.5.1.17 | 525361.3.peg.2716 | -
cob(I)alamin adenosyltransferase | ATP + Cob(I)alamin + H+ ⇌ Adenosylcobalamin + triphosphate(5-) | cytoplasm | 2.5.1.17 | 525361.3.peg.2716 | -
cob(I)yrinic acid a,c-diamide adenosyltransferase | ATP + Cob(I)yrinate a,c diamide + H+ → Adenosyl cobyrinate diamide + triphosphate(5-) | cytoplasm | 2.5.1.17 | 525361.3.2716_31.peg | -
adenosylcobyric acid synthase (glutamine-hydrolysing) | Adenosyl cobyrinate diamide + 4 ATP + 4 L-glutamine + 4 H2O → adenosyl-cobyric acid + 4 ADP + 4 L-glutamate + 4 H+ + 4 phosphate | cytoplasm | 6.3.5.10 | 525361.3.1414.peg | -

Subsystem: Vitamin B12 metabolism